Nucleotide interconversion in Helicobacter pylori NQ4060
Subsystem of AGORA2 Helicobacter pylori NQ4060, a genome-scale metabolic model of Helicobacter pylori NQ4060, version 2.01. It holds 51 reactions and 28 genes.
Reactions are grouped by the subsystem they have in other AGORA2 strains.

1. 2,3-Cyclic UMP 3-nucleotidohydrolase, EC 3.1.4.16
   2,3-cyclic UMP(1-) + H2O => 3-UMP(2-) + H+  (cytoplasm)
   Genes: HPNQ4060_RS06200 or WP_000733550.1

2. 2,3-Cyclic CMP 3-nucleotidohydrolase, EC 3.1.4.16
   2,3-Cyclic CMP + H2O => 3-cmp + H+  (cytoplasm)
   Genes: HPNQ4060_RS06200 or WP_000733550.1

3. 2,3-Cyclic AMP 3-nucleotidohydrolase, EC 3.1.4.16
   2,3-Cyclic AMP + H2O => 3-AMP(2-) + H+  (cytoplasm)
   Genes: HPNQ4060_RS06200 or WP_000733550.1

4. 2,3-Cyclic GMP 3-nucleotidohydrolase, EC 3.1.4.16
   2,3-Cyclic GMP + H2O => 3-GMP + H+  (cytoplasm)
   Genes: WP_000733550.1 or HPNQ4060_RS06200

5. Adenylate Kinase, EC 2.7.4.3
   AMP + ATP <=> 2 ADP  (cytoplasm)
   Genes: 981218.3.1487_17.peg

6. adenylate kinase (Inorganic triphosphate), EC 2.7.4.3
   AMP + triphosphate(5-) <=> ADP + Diphosphate  (cytoplasm)
   Genes: HPNQ4060_RS07545 or WP_000811249.1

7. Adentylate Kinase (GTP), EC 2.7.4.10, 2.7.4.4
   AMP + GTP <=> ADP + GDP  (cytoplasm)
   Genes: 981218.3.1487_17.peg

8. Adenosine Kinase, EC 2.7.1.20, 2.7.1.74
   Adenosine + ATP => ADP + AMP + H+  (cytoplasm)
   Genes: WP_000243299.1 or HPNQ4060_RS01690

9. 3, 5-Bisphosphate Nucleotidase, EC 3.1.3.7, 3.1.3.97
   H2O + adenosine 3,5-bismonophosphate(4-) => AMP + phosphate  (cytoplasm)

10. Cytidylate Kinase (CMP), EC 2.7.4.14, 2.7.4.25
   ATP + CMP <=> ADP + CDP  (cytoplasm)

11. adenylate kinase (CTP)
   AMP + CTP <=> ADP + CDP  (cytoplasm)
   Genes: 981218.3.1487_17.peg

12. Nucleoside-Diphosphate Kinase (ATP:CDP), EC 2.7.4.6
   ATP + CDP <=> ADP + CTP  (cytoplasm)
   Genes: HPNQ4060_RS04845 or WP_000813749.1

13. dCTP deaminase, EC 3.5.4.13
   CTP + H2O + H+ => Ammonium + UTP  (cytoplasm)
   Genes: WP_000523102.1 or HPNQ4060_RS08180

14. CTP Synthase (NH3), EC 6.3.4.2
   ATP + Ammonium + UTP => ADP + CTP + 2 H+ + phosphate  (cytoplasm)
   Genes: HPNQ4060_RS02970

15. Nucleoside-Diphosphate Kinase (ATP:UDP), EC 2.7.4.6
   ATP + UDP <=> ADP + UTP  (cytoplasm)
   Genes: 981218.3.958_16.peg

16. Uridine triphosphate:AMP phosphotransferase, EC 2.7.4.10
   AMP + UTP <=> ADP + UDP  (cytoplasm)
   Genes: 981218.3.1487_17.peg

17. Ribonucleoside-Diphosphate Reductase (CDP), EC 1.17.4.1
   CDP + Reduced thioredoxin => dCDP + H2O + Oxidized thioredoxin  (cytoplasm)
   Genes: HPNQ4060_RS08140 or HPNQ4060_RS00655

18. adenylate kinase (dCTP)
   AMP + dCTP <=> ADP + dCDP  (cytoplasm)
   Genes: 981218.3.1487_17.peg

19. Nucleoside-Diphosphate Kinase (ATP:dCDP), EC 2.7.4.6
   ATP + dCDP <=> ADP + dCTP  (cytoplasm)
   Genes: HPNQ4060_RS04845 or WP_000813749.1

20. dCTP deaminase, EC 3.5.4.13
   dCTP + H2O + H+ => dUTP + Ammonium  (cytoplasm)
   Genes: HPNQ4060_RS08180 or WP_000523102.1

21. adenylate kinase (dUTP)
   AMP + dUTP <=> ADP + dUDP  (cytoplasm)
   Genes: 981218.3.1487_17.peg

22. Nucleoside-Diphosphate Kinase (ATP:dUDP), EC 2.7.4.6
   ATP + dUDP <=> ADP + dUTP  (cytoplasm)
   Genes: HPNQ4060_RS04845 or WP_000813749.1

23. ATP:dUMP Phosphotransferase, EC 3.2.1.18
   ATP + dUMP <=> ADP + dUDP  (cytoplasm)
   Genes: WP_000551229.1 or HPNQ4060_RS02865 or WP_000289707.1

24. Deoxyguanylate Kinase (dGMP:ATP), EC 2.7.4.12, 2.7.4.13, 2.7.4.8
   ATP + dGMP <=> ADP + dGDP  (cytoplasm)
   Genes: HPNQ4060_RS02865 or WP_000551229.1 or WP_000551229.1 or HPNQ4060_RS02865

25. adenylate kinase (dGTP)
   AMP + dGTP <=> ADP + dGDP  (cytoplasm)
   Genes: 981218.3.1487_17.peg

26. Nucleoside-Diphosphate Kinase (ATP:dGDP), EC 2.7.4.6
   ATP + dGDP <=> ADP + dGTP  (cytoplasm)
   Genes: HPNQ4060_RS04845 or WP_000813749.1

27. DTMP Kinase, EC 2.7.4.12, 2.7.4.13, 2.7.4.9
   ATP + dTMP => ADP + dTDP  (cytoplasm)
   Genes: HPNQ4060_RS05305 or WP_000289707.1

28. adenylate kinase (dTTP)
   AMP + dTTP <=> ADP + dTDP  (cytoplasm)
   Genes: 981218.3.1487_17.peg

29. Nucleoside-Diphosphate Kinase (ATP:dTDP), EC 2.7.4.6
   ATP + dTDP <=> ADP + dTTP  (cytoplasm)
   Genes: HPNQ4060_RS04845 or WP_000813749.1

30. Deoxyuridine Phosphorylase, EC 2.4.2.1, 2.4.2.2, 2.4.2.3, 2.4.2.4
   Deoxyuridine + phosphate <=> 2-Deoxy-D-ribose 1-phosphate + uracil  (cytoplasm)
   Genes: HPNQ4060_RS04140 or WP_000187693.1 or WP_000922936.1

31. Nucleoside-Diphosphate Kinase (ATP:GDP), EC 2.7.4.6
   ATP + GDP <=> ADP + GTP  (cytoplasm)
   Genes: HPNQ4060_RS04845 or WP_000813749.1

32. Nucleoside-Diphosphate Kinase (ATP:DIDP), EC 2.7.4.6
   ATP + dIDP <=> ADP + dITP(4-)  (cytoplasm)
   Genes: WP_000813749.1

33. Nucleoside-Diphosphate Kinase (ATP:IDP), EC 2.7.4.6
   ATP + IDP(3-) <=> ADP + ITP(3-)  (cytoplasm)
   Genes: HPNQ4060_RS04845 or WP_000813749.1

34. ATP:nucleoside-phosphate phosphotransferase
   ATP + Nucleoside phosphate <=> ADP + Nucleoside diphosphate  (cytoplasm)
   Genes: HPNQ4060_RS02865 or WP_000551229.1

35. guanosine-3,5-bis(diphosphate) 3-diphosphatase, EC 3.1.7.2
   H2O + Guanosine 3,5-bis(diphosphate) => GDP + Diphosphate  (cytoplasm)
   Genes: HPNQ4060_RS02245

36. Purine-Nucleoside Phosphorylase (Adenosine), EC 2.4.2.1
   Adenosine + phosphate <=> Adenine + alpha-D-Ribose 1-phosphate  (cytoplasm)
   Genes: HPNQ4060_RS04140 or WP_000922936.1 or WP_000187693.1

37. Purine-Nucleoside Phosphorylase (Xanthosine), EC 2.4.2.-, 2.4.2.1
   phosphate + xanthosine <=> alpha-D-Ribose 1-phosphate + Xanthine  (cytoplasm)
   Genes: HPNQ4060_RS04140 or WP_000187693.1 or WP_000922936.1

38. Ribonucleoside-Diphosphate Reductase (ADP), EC 1.17.4.1
   ADP + Reduced thioredoxin => dADP + H2O + Oxidized thioredoxin  (cytoplasm)
   Genes: HPNQ4060_RS08140 or HPNQ4060_RS00655

39. adenylate kinase (dATP)
   AMP + dATP <=> ADP + dADP  (cytoplasm)
   Genes: 981218.3.1487_17.peg

40. guanylate kinase (GMPdATP), EC 2.7.4.8
   dATP + GMP <=> dADP + GDP  (cytoplasm)
   Genes: WP_000551229.1 or HPNQ4060_RS02865

41. Nucleoside-Diphosphate Kinase (ATP:dADP), EC 2.7.4.6
   ATP + dADP <=> ADP + dATP  (cytoplasm)
   Genes: HPNQ4060_RS04845 or WP_000813749.1

42. ATP:AMP Phosphotransferase Ec:2.7.4.11
   ATP + dAMP(2-) <=> ADP + dADP  (cytoplasm)
   Genes: HPNQ4060_RS07545 or WP_000811249.1

43. Ribonucleoside-Diphosphate Reductase (GDP), EC 1.17.4.1
   GDP + Reduced thioredoxin => dGDP + H2O + Oxidized thioredoxin  (cytoplasm)
   Genes: HPNQ4060_RS08140 or HPNQ4060_RS00655

44. Ribonucleoside-Diphosphate Reductase (UDP), EC 1.17.4.1
   Reduced thioredoxin + UDP => dUDP + H2O + Oxidized thioredoxin  (cytoplasm)
   Genes: HPNQ4060_RS08140 or HPNQ4060_RS00655

45. Sulfate Adenylyltransferase, EC 2.7.7.4
   ATP + H+ + sulfate => 5-adenylyl sulfate(2-) + Diphosphate  (cytoplasm)
   Genes: 981218.3.310_11.peg

46. UMP Kinase, EC 2.7.4.14, 2.7.4.22, 2.7.4.4
   ATP + UMP <=> ADP + UDP  (cytoplasm)
   Genes: HPNQ4060_RS07545 or WP_000811249.1 or WP_000551229.1 or HPNQ4060_RS02865

47. Adenylosuccinate Synthase, EC 6.3.4.4
   L-aspartate + GTP + IMP => N6-(1,2-Dicarboxyethyl)-AMP + GDP + 2 H+ + phosphate  (cytoplasm)
   Genes: 981218.3.900.peg

48. Guanylate Kinase (GMP:ATP), EC 2.7.4.8
   ATP + GMP <=> ADP + GDP  (cytoplasm)
   Genes: HPNQ4060_RS02865 or WP_000551229.1 or WP_000551229.1 or HPNQ4060_RS02865

49. GMP Reductase, EC 1.7.1.7
   GMP + 2 H+ + NADPH => IMP + NADP+ + Ammonium  (cytoplasm)
   Genes: 981218.3.1436.peg

50. IMP Dehydrogenase, EC 1.1.1.205
   H2O + IMP + NAD+ => H+ + NADH + Xanthosine 5-phosphate  (cytoplasm)
   Genes: 981218.3.23_19.peg

51. GMP Synthase, EC 6.3.5.2
   ATP + L-glutamine + H2O + Xanthosine 5-phosphate => AMP + L-glutamate + GMP + 2 H+ + Diphosphate  (cytoplasm)
   Genes: 981218.3.326_17.peg